Purine metabolism in Yarrowia lipolytica
Subsystem of v4.1.2 (Halion1/dFBA-Y.lipo), a genome-scale metabolic model of Yarrowia lipolytica. It holds 85 reactions and 52 genes.

- 3',5'-cyclic dAMP + H2O → dAMP + H+ in the cytoplasm. 3',5'-cyclic-nucleotide phosphodiesterase (EC 3.1.4.53), encoded by YALI0A08041g. Reaction included due to orthology with S. cerevisiae gene, added by getModelFromHomology
- 3',5'-cyclic IMP + H2O → H+ + IMP in the cytoplasm. 3',5'-cyclic-nucleotide phosphodiesterase (EC 3.1.4.53), encoded by YALI0A08041g. Reaction included due to orthology with S. cerevisiae gene, added by getModelFromHomology
- H2O + IMP → inosine + phosphate in the cytoplasm. 5'-nucleotidase (IMP) (EC 3.1.3.99), encoded by YALI0E11913g. PMID 12735798. KEGG R01126. Reaction included due to orthology and bidirectional BLAST with S. cerevisiae gene, added by getModelFromHomology
- inosine + phosphate ⇌ alpha-D-ribose 1-phosphate + hypoxanthine in the cytoplasm. inosine phosphorylase (EC 2.4.2.1), encoded by YALI0F30129g. PMID 23670538. Reaction included due to orthology and bidirectional BLAST with S. cerevisiae gene, added by getModelFromHomology
- alpha-D-ribose 1-phosphate ⇌ ribose-5-phosphate in the cytoplasm. phosphopentomutase (EC 5.4.2.2, 5.4.2.7), encoded by YALI0E02090g or YALI0E02244g. Reaction included due to orthology and bidirectional BLAST with S. cerevisiae gene, added by getModelFromHomology
- ATP + ribose-5-phosphate → AMP + H+ + PRPP in the cytoplasm. phosphoribosylpyrophosphate synthetase (EC 2.7.6.1), encoded by (YALI0E32351g and YALI0B00836g) or (YALI0F25047g and YALI0B13552g). PMID 10212224. Reaction included due to orthology and bidirectional BLAST with S. cerevisiae gene, added by getModelFromHomology, manual curated grRules
- adenine + PRPP → AMP + diphosphate in the cytoplasm. adenine phosphoribosyltransferase (EC 2.4.2.7), encoded by YALI0D05797g. PMID 9864350. KEGG R00190. Reaction included due to orthology with S. cerevisiae gene, added by getModelFromHomology
- guanine + PRPP → diphosphate + GMP in the cytoplasm. guanine phosphoribosyltransferase (EC 2.4.2.8), encoded by YALI0E16753g. KEGG R01229. Reaction included due to orthology and bidirectional BLAST with S. cerevisiae gene, added by getModelFromHomology
- ATP + GMP → ADP + GDP in the cytoplasm. guanylate kinase (EC 2.7.4.8), encoded by YALI0C16434g. KEGG R00332. Reaction included due to orthology with S. cerevisiae gene, added by getModelFromHomology
- dATP + GMP ⇌ dADP + GDP in the cytoplasm. guanylate kinase (GMP:dATP) (EC 2.7.4.8), encoded by YALI0C16434g. Reaction included due to orthology with S. cerevisiae gene, added by getModelFromHomology
- ATP + dADP → ADP + dATP in the cytoplasm. nucleoside diphosphate kinase (EC 2.7.4.6), encoded by YALI0F09229g. KEGG R01137. Reaction included due to orthology with S. cerevisiae gene, added by getModelFromHomology
- hypoxanthine + PRPP → diphosphate + IMP in the cytoplasm. hypoxanthine phosphoribosyltransferase (Hypoxanthine) (EC 2.4.2.8), encoded by YALI0E16753g. KEGG R01132. Reaction included due to orthology and bidirectional BLAST with S. cerevisiae gene, added by getModelFromHomology
- GTP + IMP + L-aspartate → adenylo-succinate + GDP + 2 H+ + phosphate in the cytoplasm. adenylosuccinate synthase (EC 6.3.4.4), encoded by YALI0E28963g. KEGG R01135. Reaction included due to orthology and bidirectional BLAST with S. cerevisiae gene, added by getModelFromHomology
- adenylo-succinate ⇌ AMP + fumarate in the cytoplasm. adenylosuccinate lyase (EC 4.3.2.2), encoded by YALI0B17402g. KEGG R01083. Reaction included due to orthology and bidirectional BLAST with S. cerevisiae gene, added by getModelFromHomology
- H2O + IMP + NAD → H+ + NADH + xanthosine-5-phosphate in the cytoplasm. IMP dehydrogenase (EC 1.1.1.205), encoded by YALI0D21530g. PMID 11003640. KEGG R01130. Reaction included due to orthology and bidirectional BLAST with S. cerevisiae gene, added by getModelFromHomology
- ATP + H2O + L-glutamine + xanthosine-5-phosphate → AMP + diphosphate + GMP + 2 H+ + L-glutamate in the cytoplasm. GMP synthase (EC 6.3.5.2), encoded by YALI0B16104g. KEGG R01231. Reaction included due to orthology and bidirectional BLAST with S. cerevisiae gene, added by getModelFromHomology
- phosphoribosyl-formamido-carboxamide ⇌ H2O + IMP in the cytoplasm. inosine monophosphate cyclohydrolase (EC 2.1.2.3, 3.5.4.10), encoded by YALI0D24409g. KEGG R01127. Reaction included due to orthology and bidirectional BLAST with S. cerevisiae gene, added by getModelFromHomology
- H2O + L-glutamine + PRPP → 5-phosphoribosylamine + diphosphate + L-glutamate in the cytoplasm. phosphoribosylpyrophosphate amidotransferase (EC 2.4.2.14), encoded by YALI0B15304g. KEGG R01072. Reaction included due to orthology and bidirectional BLAST with S. cerevisiae gene, added by getModelFromHomology
- 5-phosphoribosylamine + ATP + L-glycine → 5-phospho-ribosyl-glycineamide + ADP + H+ + phosphate in the cytoplasm. phosphoribosylglycinamidine synthetase (EC 6.3.3.1, 6.3.4.13), encoded by YALI0F21010g. KEGG R04144. Reaction included due to orthology and bidirectional BLAST with S. cerevisiae gene, added by getModelFromHomology
- 10-formyl-THF + 5-phospho-ribosyl-glycineamide → 5'-phosphoribosyl-N-formylglycineamide + H+ + THF in the cytoplasm. glycinamide ribotide transformylase (EC 2.1.2.2), encoded by YALI0D03069g. KEGG R04325. Reaction included due to orthology and bidirectional BLAST with S. cerevisiae gene, added by getModelFromHomology
- 5'-phosphoribosyl-N-formylglycineamide + ATP + H2O + L-glutamine → 5'-phosphoribosyl-N-formylglycineamidine + ADP + H+ + L-glutamate + phosphate in the cytoplasm. 5'-phosphoribosylformyl glycinamidine synthetase (EC 6.3.5.3), encoded by YALI0F30019g. KEGG R04463. Reaction included due to orthology and bidirectional BLAST with S. cerevisiae gene, added by getModelFromHomology
- 5'-phosphoribosyl-N-formylglycineamidine + ATP → 5'-phosphoribosyl-5-aminoimidazole + ADP + 2 H+ + phosphate in the cytoplasm. phopshoribosylaminoimidazole synthetase (EC 6.3.3.1, 6.3.4.13), encoded by YALI0F21010g. KEGG R04208. Reaction included due to orthology and bidirectional BLAST with S. cerevisiae gene, added by getModelFromHomology
- 5'-phosphoribosyl-5-aminoimidazole + ATP + CO2 + H2O → ADP + H+ + phosphate + phosphoribosyl-carboxy-aminoimidazole in the cytoplasm. phosphoribosylaminoimidazole-carboxylase (EC 4.1.1.21), encoded by YALI0B23188g. KEGG R04209. Reaction included due to orthology and bidirectional BLAST with S. cerevisiae gene, added by getModelFromHomology
- ATP + L-aspartate + phosphoribosyl-carboxy-aminoimidazole → 5'-phosphoribosyl-4-(N-succinocarboxamide)-5-aminoimidazole + ADP + H+ + phosphate in the cytoplasm. phosphoribosyl amino imidazolesuccinocarbozamide synthetase (EC 6.3.2.6), encoded by YALI0E33033g. KEGG R04591. Reaction included due to orthology and bidirectional BLAST with S. cerevisiae gene, added by getModelFromHomology
- 5'-phosphoribosyl-4-(N-succinocarboxamide)-5-aminoimidazole → AICAR + fumarate in the cytoplasm. adenylosuccinate lyase (AICAR) (EC 4.3.2.2), encoded by YALI0B17402g. KEGG R04559. Reaction included due to orthology and bidirectional BLAST with S. cerevisiae gene, added by getModelFromHomology
- 10-formyl-THF + AICAR ⇌ phosphoribosyl-formamido-carboxamide + THF in the cytoplasm. phosphoribosylaminoimidazolecarboxamide formyltransferase (EC 2.1.2.3, 3.5.4.10), encoded by YALI0D24409g. KEGG R04560. Reaction included due to orthology and bidirectional BLAST with S. cerevisiae gene, added by getModelFromHomology
- 5-phospho-ribosyl-glycineamide + ATP + formate → 5'-phosphoribosyl-N-formylglycineamide + ADP + phosphate in the cytoplasm. glycinamide ribonucleotide transformylase (EC 2.1.2.-), encoded by YALI0B23188g. Reaction curated by previous model reconstruction (iNL895, iYL619_PCP, etc.)
- guanosine + phosphate ⇌ alpha-D-ribose 1-phosphate + guanine in the cytoplasm. guanosine phosphorylase (EC 2.4.2.1), encoded by YALI0F30129g. PMID 23670538. Reaction included due to orthology and bidirectional BLAST with S. cerevisiae gene, added by getModelFromHomology
- guanine + H+ + H2O → 9H-xanthine + ammonium in the cytoplasm. guanine deaminase (EC 3.5.4.3), encoded by YALI0E25740g. PMID 15565584. Reaction included due to orthology and bidirectional BLAST with S. cerevisiae gene, added by getModelFromHomology
- 9H-xanthine + H2O + NAD → H+ + NADH + urate in the cytoplasm. xanthine dehydrogenase (EC 1.17.1.4), encoded by YALI0A06974g. Manual curation from iYali4
- H2O + oxygen + urate → hydrogen peroxide + 5-hydroxyisourate in the cytoplasm. urate oxidase (EC 1.7.3.3), encoded by YALI0F09251g. Manual curation from iYali4
- H2O + 5-hydroxyisourate → OHCU in the cytoplasm. hydroxyisourate hydrolase (EC 3.5.2.17), encoded by YALI0F22605g. Manual curation from iYali4
- OHCU ⇌ allantoin + CO2 in the cytoplasm. OHCU decarboxylase (EC 4.1.1.97), encoded by YALI0A01111g. Manual curation from iYali4
- allantoin + H2O ⇌ allantoate + H+ in the cytoplasm. allantoinase, reaction (EC 3.5.2.5), encoded by YALI0F23243g. PMID 4604238. KEGG R02424. Reaction included due to orthology and bidirectional BLAST with S. cerevisiae gene, added by getModelFromHomology
- allantoate + H2O ⇌ urea + ureidoglycolic acid in the cytoplasm. allantoate amidinohydrolase (EC 3.5.3.4), encoded by YALI0D18337g. PMID 4604238. Reaction included due to orthology and bidirectional BLAST with S. cerevisiae gene, added by getModelFromHomology
- 2 H+ + H2O + ureidoglycolic acid → 2 ammonium + CO2 + glyoxylate in the cytoplasm. ureidoglycolate hydrolase (EC 4.3.2.3), encoded by YALI0F06710g. PMID 1776360. Reaction included due to orthology with S. cerevisiae gene, added by getModelFromHomology
- 3',5'-cyclic CMP + H2O → CMP + H+ in the cytoplasm. 3',5'-cyclic-nucleotide phosphodiesterase (EC 3.1.4.53), encoded by YALI0A08041g. Reaction included due to orthology with S. cerevisiae gene, added by getModelFromHomology
- adenosine + ATP → ADP + AMP + H+ in the cytoplasm. adenosine kinase (EC 2.7.1.20), encoded by YALI0F23463g. KEGG R00185. Reaction included due to orthology and bidirectional BLAST with S. cerevisiae gene, added by getModelFromHomology
- AMP + H+ + H2O → ammonium + IMP in the cytoplasm. adenosine monophosphate deaminase (EC 3.5.4.6), encoded by YALI0E11495g. Reaction included due to orthology and bidirectional BLAST with S. cerevisiae gene, added by getModelFromHomology
- ATP → 3',5'-cyclic AMP + diphosphate in the cytoplasm. adenylate cyclase (EC 4.6.1.1), encoded by YALI0B18759g. KEGG R00089. Reaction included due to orthology with S. cerevisiae gene, added by getModelFromHomology
- 3',5'-cyclic AMP + H2O → AMP + H+ in the cytoplasm. 3',5'-cyclic-nucleotide phosphodiesterase (EC 3.1.4.17, 3.1.4.53), encoded by YALI0A08041g or YALI0E32527g. KEGG R00191. Reaction included due to orthology with S. cerevisiae gene, added by getModelFromHomology
- AMP + ATP → 2 ADP in the cytoplasm. adenylate kinase (EC 2.7.4.3), encoded by YALI0B00704g. KEGG R00127. Reaction included due to bidirectional BLAST with S. cerevisiae gene, added by getModelFromHomology
- AMP + ATP → 2 ADP in the mitochondrion. adenylate kinase (EC 2.7.4.10), encoded by YALI0F26521g. KEGG R00127. Reaction included due to orthology and bidirectional BLAST with S. cerevisiae gene, added by getModelFromHomology
- AMP + GTP ⇌ ADP + GDP in the mitochondrion. adenylate kinase (GTP) (EC 2.7.4.10), encoded by YALI0F26521g. Reaction included due to orthology and bidirectional BLAST with S. cerevisiae gene, added by getModelFromHomology
- ADP + ATP + H+ → P(1),P(4)-bis(5'-adenosyl) tetraphosphate + phosphate in the cytoplasm. ATP adenylyltransferase (EC 2.7.7.5, 2.7.7.53), encoded by YALI0F30349g. KEGG R00126. Reaction included due to orthology with S. cerevisiae gene, added by getModelFromHomology
- H2O + P(1),P(4)-bis(5'-adenosyl) tetraphosphate ⇌ 2 ADP + 2 H+ in the cytoplasm. Ap4A hydrolase (EC 3.6.1.29), encoded by YALI0E32736g. KEGG R00125. Reaction curated in iYali4.0
- ATP [cytoplasm] + H2O [cytoplasm] → ADP [cytoplasm] + H+ [extracellular] + phosphate [cytoplasm]. ATPase, cytosolic (EC 3.6.1.5, 3.6.3.6), encoded by YALI0B22066g. PMID 10409709. Reaction included due to orthology and bidirectional BLAST with S. cerevisiae gene, added by getModelFromHomology, manual curated grRules
- ADP + H2O → AMP + H+ + phosphate in the cytoplasm. nucleoside diphosphatase (EC 3.6.1.5), encoded by YALI0C19712g. PMID 10409709. KEGG R00122. Reaction included due to orthology and bidirectional BLAST with S. cerevisiae gene, added by getModelFromHomology
- GDP + H2O → GMP + H+ + phosphate in the cytoplasm. nucleoside diphosphatase (EC 3.6.1.5), encoded by YALI0C19712g. PMID 10409709. KEGG R00328. Reaction included due to orthology and bidirectional BLAST with S. cerevisiae gene, added by getModelFromHomology
- H2O + UDP → H+ + phosphate + UMP in the cytoplasm. nucleoside diphosphatase (EC 3.6.1.5), encoded by YALI0C19712g. PMID 10409709. KEGG R00155. Reaction included due to orthology and bidirectional BLAST with S. cerevisiae gene, added by getModelFromHomology
- ATP + dTDP → ADP + dTTP in the cytoplasm. nucleoside diphosphate kinase (EC 2.7.4.6), encoded by YALI0F09229g. KEGG R02093. Reaction included due to orthology with S. cerevisiae gene, added by getModelFromHomology
- ATP + GDP → ADP + GTP in the cytoplasm. nucleoside diphosphate kinase (EC 2.7.4.6), encoded by YALI0F09229g. KEGG R00330. Reaction included due to orthology with S. cerevisiae gene, added by getModelFromHomology
- ATP + dIDP ⇌ ADP + dITP in the cytoplasm. nucleoside diphosphate kinase (EC 2.7.4.6), encoded by YALI0F09229g. KEGG R03530. Reaction included due to orthology with S. cerevisiae gene, added by getModelFromHomology
- dITP + H2O → diphosphate + H+ + 2'-deoxyinosine-5-phosphate in the cytoplasm. 2'-Deoxyinosine-5'-triphosphate pyrophosphohydrolase (EC 3.6.1.19), encoded by YALI0B22924g. Reaction included from KEGG
- ATP + dUDP ⇌ ADP + dUTP in the cytoplasm. nucleoside diphosphate kinase (EC 2.7.4.6), encoded by YALI0F09229g. KEGG R02331. Reaction included due to orthology with S. cerevisiae gene, added by getModelFromHomology
- GTP + H2O → GDP + H+ + phosphate in the cytoplasm. nucleoside triphosphatase (EC 3.6.1.5), encoded by YALI0C19712g. PMID 10409709. Reaction included due to orthology and bidirectional BLAST with S. cerevisiae gene, added by getModelFromHomology
- ATP + UDP → ADP + UTP in the cytoplasm. nucleoside-diphosphate kinase (ATP:UDP) (EC 2.7.4.6), encoded by YALI0F09229g. KEGG R00156. Reaction included due to orthology with S. cerevisiae gene, added by getModelFromHomology
- H2O + UTP → H+ + phosphate + UDP in the cytoplasm. nucleoside triphosphatase (EC 3.6.1.5), encoded by YALI0C19712g. PMID 10409709. KEGG R00159. Reaction included due to orthology and bidirectional BLAST with S. cerevisiae gene, added by getModelFromHomology
- D-glucose 6-phosphate ⇌ D-glucose 1-phosphate in the cytoplasm. phosphoglucomutase (EC 5.4.2.2), encoded by YALI0E02090g. PMID 18042468, 8119301. KEGG R08639. Reaction included due to orthology and bidirectional BLAST with S. cerevisiae gene, added by getModelFromHomology
- nicotinamide ribose + phosphate → alpha-D-ribose 1-phosphate + H+ + nicotinamide in the cytoplasm. purine-nucleoside phosphorylase (EC 2.4.2.1, 2.4.2.28, 3.2.2.3), encoded by YALI0F03597g and YALI0B13420g and YALI0F30129g. PMID 17482543. Reaction included due to orthology and bidirectional BLAST with S. cerevisiae gene, added by getModelFromHomology
- guanosine + phosphate ⇌ alpha-D-ribose 1-phosphate + guanine in the mitochondrion. guanosine phosphorylase (EC 2.4.2.1), encoded by YALI0F30129g. PMID 23670538. Reaction included due to orthology and bidirectional BLAST with S. cerevisiae gene, added by getModelFromHomology
- ADP + H+ + phosphoenolpyruvate → ATP + pyruvate in the cytoplasm. pyruvate kinase (EC 2.7.1.40), encoded by YALI0F09185g. PMID 6185493. KEGG R00200. Reaction included due to orthology and bidirectional BLAST with S. cerevisiae gene, added by getModelFromHomology
- ADP + TRX1 → dADP + H2O + TRX1 disulphide in the cytoplasm. ribonucleotide reductase (EC 1.17.4.1), encoded by YALI0B03630g or YALI0D03333g or YALI0F31735g. KEGG R02017.
- ADP + TRX1 → dADP + H2O + TRX1 disulphide in the nucleus. ribonucleotide reductase (EC 1.17.4.1), encoded by YALI0B03630g or YALI0D03333g or YALI0F31735g. KEGG R02017.
- CDP + TRX1 → dCDP + H2O + TRX1 disulphide in the nucleus. ribonucleotide reductase (EC 1.17.4.1), encoded by YALI0B03630g or YALI0D03333g or YALI0F31735g. KEGG R02024.
- GDP + TRX1 → dGDP + H2O + TRX1 disulphide in the cytoplasm. ribonucleotide reductase (EC 1.17.4.1), encoded by YALI0B03630g or YALI0D03333g or YALI0F31735g. KEGG R02019.
- ATP + dGMP ⇌ ADP + dGDP in the cytoplasm. deoxyguanylate kinase (dGMP:ATP) (EC 2.7.4.8), encoded by YALI0C16434g. KEGG R02090. Reaction included due to orthology with S. cerevisiae gene, added by getModelFromHomology
- ATP + dGDP → ADP + dGTP in the cytoplasm. nucleoside diphosphate kinase (EC 2.7.4.6), encoded by YALI0F09229g. KEGG R01857. Reaction included due to orthology with S. cerevisiae gene, added by getModelFromHomology
- dGTP + H2O → dGMP + diphosphate + H+ in the cytoplasm. 2'-Deoxyguanosine 5'-triphosphate diphosphohydrolase (EC 3.6.1.19), encoded by YALI0B22924g. Reaction included from KEGG
- GDP + TRX1 → dGDP + H2O + TRX1 disulphide in the nucleus. ribonucleotide reductase (EC 1.17.4.1), encoded by YALI0B03630g or YALI0D03333g or YALI0F31735g. KEGG R02019.
- ATP + H+ + sulphate → 5'-adenylyl sulfate + diphosphate in the cytoplasm. sulfate adenylyltransferase (EC 2.7.7.4), encoded by YALI0B08184g. PMID 197388. KEGG R00529. Reaction included due to orthology and bidirectional BLAST with S. cerevisiae gene, added by getModelFromHomology
- 5'-adenylyl sulfate + ATP → 3'-phospho-5'-adenylyl sulfate + ADP + H+ in the cytoplasm. adenylyl-sulfate kinase (EC 2.7.1.25), encoded by YALI0E00418g. PMID 1654509. KEGG R00509. Reaction included due to orthology with S. cerevisiae gene, added by getModelFromHomology
- H2O + ADP-ribose → AMP + 2 H+ + ribose-5-phosphate in the cytoplasm. ADP-ribose ribophosphohydrolase (EC 3.6.1.13), encoded by YALI0F26125g. Reaction curated by previous model reconstruction (iNL895, iYL619_PCP, etc.)
- GTP + H2O → diphosphate + GMP + H+ in the cytoplasm. GTP diphosphohydrolase (diphosphate-forming); (EC 3.6.1.19), encoded by YALI0B22924g. Reaction included from KEGG
- GTP + H2O → 3',5'-cyclic GMP + diphosphate + H+ in the cytoplasm. GTP diphosphate-lyase (cyclizing; 3',5'-cyclic-GMP-forming) (EC 4.6.1.1), encoded by YALI0B18759g. Reaction included from KEGG
- 3',5'-cyclic GMP + H2O → GMP + H+ in the cytoplasm. 3',5'-cyclic-nucleotide phosphodiesterase (EC 3.1.4.53), encoded by YALI0A08041g. KEGG R01234. Reaction included due to orthology with S. cerevisiae gene, added by getModelFromHomology
- CDP + H2O → CMP + H+ + phosphate in the cytoplasm. nucleoside diphosphatase (EC 3.6.1.5), encoded by YALI0C19712g. KEGG R00514. Reaction included due to orthology and bidirectional BLAST with S. cerevisiae gene, added by getModelFromHomology
- H2O + IDP → H+ + IMP + phosphate in the cytoplasm. nucleoside diphosphatase (EC 3.6.1.5), encoded by YALI0C19712g. KEGG R00961. Reaction included due to orthology and bidirectional BLAST with S. cerevisiae gene, added by getModelFromHomology
- ATP + CDP → ADP + CTP in the cytoplasm. nucleoside diphosphate kinase (EC 2.7.4.6), encoded by YALI0F09229g. KEGG R00570. Reaction included due to orthology with S. cerevisiae gene, added by getModelFromHomology
- CTP + H2O → CDP + H+ + phosphate in the cytoplasm. nucleoside triphosphatase (EC 3.6.1.5), encoded by YALI0C19712g. KEGG R00569. Reaction included due to orthology and bidirectional BLAST with S. cerevisiae gene, added by getModelFromHomology
- CDP + TRX1 → dCDP + H2O + TRX1 disulphide in the cytoplasm. ribonucleotide reductase (EC 1.17.4.1), encoded by YALI0B03630g or YALI0D03333g or YALI0F31735g. KEGG R02024.
- ATP + dCDP → ADP + dCTP in the cytoplasm. nucleoside diphosphate kinase (EC 2.7.4.6), encoded by YALI0F09229g. KEGG R02326. Reaction included due to orthology with S. cerevisiae gene, added by getModelFromHomology
- ATP + IDP → ADP + ITP in the cytoplasm. nucleoside diphosphate kinase (EC 2.7.4.6), encoded by YALI0F09229g. KEGG R00722. Reaction included due to orthology with S. cerevisiae gene, added by getModelFromHomology
- H2O + ITP → H+ + IDP + phosphate in the cytoplasm. nucleoside triphosphatase (EC 3.6.1.5), encoded by YALI0C19712g. Reaction included due to orthology and bidirectional BLAST with S. cerevisiae gene, added by getModelFromHomology
- H2O + ITP → diphosphate + H+ + IMP in the cytoplasm. Inosine 5'-triphosphate pyrophosphohydrolase (EC 3.6.1.19), encoded by YALI0B22924g. Reaction included from KEGG